One subsystem of AGORA2 Escherichia coli BCE002 MS12, a genome-scale metabolic model of Escherichia coli BCE002 MS12, version 2.01: 3 reactions and 2 genes.

- 6,7-dihydrobiopterin + H+ + NADH → NAD+ + 5,6,7,8-tetrahydrobiopterin in the cytosol. 6, 7-Dihydropteridine Reductase (EC 1.5.1.34), encoded by ECBCE002MS12_RS19370. MetaNetX MNXR97436.
- GTP + H2O → 7,8-dihydroneopterin 3-triphosphate(4-) + Formate + H+ in the cytosol. GTP Cyclohydrolase I (EC 3.5.4.16), encoded by 1116112.3.2347_1.peg. Rhea 17476; KEGG R00424; MetaNetX MNXR100453.
- 6,7-dihydrobiopterin + H+ + NADPH → NADP+ + 5,6,7,8-tetrahydrobiopterin in the cytosol. NADPH:6, 7-Dihydropteridine Oxidoreductase Ec:1.5.1.34, encoded by ECBCE002MS12_RS19370. MetaNetX MNXR105334.

Subsystem: Tetrahydrobiopterin metabolism